Cardiolipin Biosynthesis CL(11:0/11:0/24:0/i-24:0) (SMP0257088)

Organism: Mus musculus
Category: Metabolite Pathway / Metabolic

Summary
Cardiolipin (CL) is an important component of the inner mitochondrial membrane where it constitutes about 20% of the total lipid composition. It is essential for the optimal function of numerous enzymes that are involved in mitochondrial energy metabolism (Wikipedia). Cardiolipin biosynthesis occurs mainly in the mitochondria, but there also exists an alternative synthesis route for CDP-diacylglycerol that takes place in the endoplasmic reticulum. This second route may supplement this pathway. All membrane-localized enzymes are coloured dark green in the image. First, dihydroxyacetone phosphate (or glycerone phosphate) from glycolysis is used by the cytosolic enzyme glycerol-3-phosphate dehydrogenase [NAD(+)] to synthesize sn-glycerol 3-phosphate. Second, the mitochondrial outer membrane enzyme glycerol-3-phosphate acyltransferase esterifies an acyl-group to the sn-1 position of sn-glycerol 3-phosphate to form 1-acyl-sn-glycerol 3-phosphate (lysophosphatidic acid or LPA). Third, the enzyme 1-acyl-sn-glycerol-3-phosphate acyltransferase converts LPA into phosphatidic acid (PA or 1,2-diacyl-sn-glycerol 3-phosphate) by esterifying an acyl-group to the sn-2 position of the glycerol backbone. PA is then transferred to the inner mitochondrial membrane to continue cardiolipin synthesis. Fourth, magnesium-dependent phosphatidate cytidylyltransferase catalyzes the conversion of PA into CDP-diacylglycerol. Fifth, CDP-diacylglycerol--glycerol-3-phosphate 3-phosphatidyltransferase synthesizes phosphatidylglycerophosphate (PGP). Sixth, phosphatidylglycerophosphatase and protein-tyrosine phosphatase dephosphorylates PGP to form phosphatidylglycerol (PG). Last, cardiolipin synthase catalyzes the synthesis of cardiolipin by transferring a phosphatidyl group from a second CDP-diacylglycerol to PG. It requires a divalent metal cation cofactor.

References
PMID 3027100, PMID 3755721, PMID 3015943, PMID 1721057, PMID 16682971, PMID 16141072